Lysine metabolism in an organism or community that the file does not name
Subsystem of SRR9220031.asm1 (Gibbons-Lab/2021_microbiome_course_data), a genome-scale metabolic model of an organism or community that the file does not name. It holds 5 reactions and 4 genes.
The model file names no subsystems; reactions are grouped by the subsystem or pathway that their identifiers have in BiGG, VMH, KEGG or MetaCyc, so a group may be only a fragment of its pathway.

- L 2 Aminoadipate 6 semialdehyde + H2O + Nicotinamide adenine dinucleotide -> L 2 Aminoadipate + 2 H+ + Nicotinamide adenine dinucleotide - reduced in the cytosol. L-aminoadipate-semialdehyde dehydrogenase (NADH) (EC 1.2.1.31), no gene assigned.
- 2 Oxoadipate + L-Glutamate <-> L 2 Aminoadipate + 2-Oxoglutarate in the cytosol. 2 aminoadipate transaminase (EC 2.6.1.39), encoded by k141_114_10 or k141_18_48 or k141_35_4.
- 5-Aminopentanoate + 2-Oxoglutarate <-> L-Glutamate + 5-Oxopentanoate in the cytosol. 5-aminopentanoate:2-oxoglutarate aminotransferase (EC 2.6.1.48), no gene assigned.
- H2O + Nicotinamide adenine dinucleotide + 5-Oxopentanoate <-> Glutarate + 2 H+ + Nicotinamide adenine dinucleotide - reduced in the cytosol. Glutarate-semialdehyde:NAD+ oxidoreductase (EC 1.2.1.20), no gene assigned.
- ATP + Coenzyme A + Glutarate -> ADP + Glutaryl-CoA mitochondria + Phosphate in the cytosol. Glutaryl-CoA synthetase (EC 6.2.1.6), encoded by k141_18_28.